Path2Models BMID000000140299: Phenylalanine, tyrosine and tryptophan biosynthesis
Organism: Legionella pneumophila (strain Corby)
27 reactions and 21 genes.
The model assigns no subsystems; reactions are grouped by the KEGG pathway of their KEGG reaction, so a group may be only a fragment of its pathway. Arrows are two-way because the pipeline did not curate directions.

1. L-serine hydro-lyase [adding 1-C-(indol-3-yl)glycerol 3-phosphate; L-tryptophan and glyceraldehyde-3-phosphate-forming] (MNXR5139_i), EC 4.2.1.20
   H2O + D-glyceraldehyde 3-phosphate + L-tryptophan zwitterion <-> L-serine + (1S,2R)-1-C-(indol-3-yl)glycerol 3-phosphate(2-)  (intracellular)
   Genes: LPC_0729 or LPC_0730
   KEGG R02722

2. (1S,2R)-1-C-(indol-3-yl)glycerol 3-phosphate D-glyceraldehyde-3-phosphate-lyase (MNXR5141_i), EC 4.1.2.8, 4.2.1.20
   indole + D-glyceraldehyde 3-phosphate <-> (1S,2R)-1-C-(indol-3-yl)glycerol 3-phosphate(2-)  (intracellular)
   Genes: LPC_0730
   KEGG R02340

3. 1-(2-Carboxyphenylamino)-1-deoxy-D-ribulose-5-phosphate carboxy-lyase(cyclizing) (MNXR3091_i), EC 4.1.1.48
   H(+) + 1-(2-carboxylatophenylamino)-1-deoxy-D-ribulose 5-phosphate(3-) <-> CO(2) + H2O + (1S,2R)-1-C-(indol-3-yl)glycerol 3-phosphate(2-)  (intracellular)
   Genes: LPC_2462
   KEGG R03508

4. prephenate hydro-lyase (decarboxylating; phenylpyruvate-forming) (MNXR4404_i), EC 1.3.1.12, 4.2.1.51, 4.2.1.91
   H(+) + prephenate <-> CO(2) + H2O + keto-phenylpyruvate  (intracellular)
   Genes: LPC_1939
   KEGG R01373

5. L-arogenate hydro-lyase (decarboxylating; L-phenylalanine-forming) (MNXR8552_i), EC 4.2.1.51, 4.2.1.91
   H(+) + L-arogenate(1-) <-> CO(2) + H2O + L-phenylalanine  (intracellular)
   Genes: LPC_1939
   KEGG R00691

6. L-Phenylalanine:2-oxoglutarate aminotransferase (MNXR32168_i), EC 2.6.1.1, 2.6.1.24, 2.6.1.42, 2.6.1.5, 2.6.1.57, 2.6.1.58, 2.6.1.60, 2.6.1.7, 2.6.1.9
   2-oxoglutarate + L-phenylalanine <-> keto-phenylpyruvate + L-glutamate  (intracellular)
   Genes: LPC_0665 or LPC_1481 or LPC_0093
   KEGG R00694

7. L-tyrosine:2-oxoglutarate aminotransferase (MNXR32524_i), EC 2.6.1.1, 2.6.1.5, 2.6.1.57, 2.6.1.9
   2-oxoglutarate + L-tyrosine zwitterion <-> 3-(4-hydroxyphenyl)pyruvate + L-glutamate  (intracellular)
   Genes: LPC_0093 or LPC_0665 or LPC_1481
   KEGG R00734

8. L-Tyrosine:oxygen oxidoreductase (deaminating) (MNXR14134_i), EC 1.4.3.2
   H(+) + H2O + dioxygen + L-tyrosine zwitterion <-> H(+) + NH4(+) + 3-(4-hydroxyphenyl)pyruvate + hydrogen peroxide  (intracellular)
   Genes: LPC_0093 or LPC_0665 or LPC_1481
   KEGG R00729

9. L-tyrosine:pyruvate aminotransferase (MNXR18726_i), EC 2.6.1.58
   pyruvate + L-tyrosine zwitterion <-> 3-(4-hydroxyphenyl)pyruvate + L-alanine zwitterion  (intracellular)
   Genes: LPC_0093 or LPC_0665 or LPC_1481
   KEGG R09254

10. L-phenylalanine:pyruvate aminotransferase (MNXR8072_i), EC 2.6.1.58
   pyruvate + L-phenylalanine <-> keto-phenylpyruvate + L-alanine zwitterion  (intracellular)
   Genes: LPC_0093 or LPC_0665 or LPC_1481
   KEGG R00692

11. L-phenylalanine:NAD+ oxidoreductase (deaminating) (MNXR7121_i), EC 1.4.1.20, 1.4.1.9
   H2O + NAD(+) + L-phenylalanine <-> H(+) + NADH(2-) + NH4(+) + keto-phenylpyruvate  (intracellular)
   Genes: LPC_0093 or LPC_0665 or LPC_1481
   KEGG R00688

12. shikimate:NAD+ 3-oxidoreductase (MNXR56274_i), EC 1.1.1.-, 1.1.1.25, 1.1.1.282
   H(+) + NADH(2-) + 3-Dehydroshikimate <-> shikimate + NAD(+)  (intracellular)
   Genes: LPC_3094
   KEGG R06847

13. ATP:shikimate 3-phosphotransferase (MNXR4842_i), EC 2.7.1.71
   H(+) + 3-phosphoshikimate + ADP <-> ATP + shikimate  (intracellular)
   Genes: LPC_2358
   KEGG R02412

14. Shikimate:NADP+ 3-oxidoreductase (MNXR55917_i), EC 1.1.1.25, 1.1.1.282
   H(+) + NADPH + 3-Dehydroshikimate <-> NADP(+) + shikimate  (intracellular)
   Genes: LPC_3094
   KEGG R02413

15. Shikimate:pyrroloquinoline-quinone 3-oxidoreductase (MNXR59365_i), EC 1.1.5.8, 1.1.99.25
   3-Dehydroshikimate + pyrroloquinoline quinol(3-) <-> pyrroloquinoline quinone + shikimate  (intracellular)
   Genes: LPC_3094
   KEGG R02415

16. chorismate pyruvate-lyase (amino-accepting; anthranilate-forming) (MNXR729_i), EC 4.1.3.27
   H(+) + anthranilate + H2O + pyruvate <-> NH4(+) + chorismate(2-)  (intracellular)
   Genes: LPC_1175 or LPC_2460
   KEGG R00985

17. 5-O-(1-Carboxyvinyl)-3-phosphoshikimate phosphate-lyase (chorismate-forming) (MNXR1160_i), EC 4.2.3.5
   chorismate(2-) + phosphate <-> 5-O-(1-carboxylatovinyl)-3-phosphonatoshikimate  (intracellular)
   Genes: LPC_1768
   KEGG R01714

18. Phosphoenolpyruvate:3-phosphoshikimate 5-O-(1-carboxyvinyl)-transferase (MNXR4464_i), EC 2.5.1.19
   3-phosphoshikimate + phosphoenolpyruvate <-> 5-O-(1-carboxylatovinyl)-3-phosphonatoshikimate + phosphate  (intracellular)
   Genes: LPC_0835
   KEGG R03460

19. Chorismate pyruvate-lyase (amino-accepting) (MNXR32743_i), EC 4.1.3.27
   H(+) + anthranilate + pyruvate + L-glutamate <-> chorismate(2-) + L-glutamine zwitterion  (intracellular)
   Genes: LPC_1175 or LPC_2460
   KEGG R00986

20. L-Phenylalanine:oxygen oxidoreductase (deaminating) (MNXR10200_i), EC 1.4.3.2
   H2O + dioxygen + L-phenylalanine <-> NH4(+) + keto-phenylpyruvate + hydrogen peroxide  (intracellular)
   Genes: LPC_0093 or LPC_0665 or LPC_1481
   KEGG R00689

21. L-Phenylalanine,tetrahydrobiopterin:oxygen oxidoreductase (4-hydroxylating) (MNXR4243_i), EC 1.14.16.1
   5,6,7,8-tetrahydrobiopterin + dioxygen + L-phenylalanine <-> H2O + D-erythro-7,8-dihydrobiopterin + L-tyrosine zwitterion  (intracellular)
   Genes: LPC_0492
   KEGG R01795

22. L-serine hydro-lyase (adding indole; L-tryptophan-forming) (MNXR5140_i), EC 4.2.1.122, 4.2.1.20
   H2O + L-tryptophan zwitterion <-> indole + L-serine  (intracellular)
   Genes: LPC_0729 or LPC_0730
   KEGG R00674

23. Phosphoenolpyruvate:D-erythrose-4-phosphate C-(1-carboxyvinyl)transferase (phosphate hydrolysing, 2-carboxy-2-oxoethyl-forming) (MNXR1486_i), EC 2.5.1.54, 4.1.2.15
   H2O + D-erythrose 4-phosphate(2-) + phosphoenolpyruvate <-> 7-phospho-2-dehydro-3-deoxy-D-arabino-heptonate + phosphate  (intracellular)
   Genes: LPC_0078 or LPC_1511 or LPC_1940
   KEGG R01826

24. 2-Dehydro-3-deoxy-D-arabino-heptonate 7-phosphate phosphate-lyase (cyclyzing) (MNXR1594_i), EC 4.2.3.4, 4.6.1.3
   (-)-3-dehydroquinate + phosphate <-> 7-phospho-2-dehydro-3-deoxy-D-arabino-heptonate  (intracellular)
   Genes: LPC_2357
   KEGG R03083

25. N-(5-Phospho-D-ribosyl)anthranilate:pyrophosphate phosphoribosyl-transferase (MNXR55047_i), EC 2.4.2.18
   anthranilate + 5-phosphoribosyl diphosphate <-> diphosphate(3-) + N-(5-phosphonato-beta-D-ribosyl)anthranilate  (intracellular)
   Genes: LPC_2461
   KEGG R01073

26. N-(5-Phospho-beta-D-ribosyl)anthranilate ketol-isomerase (MNXR4422_i), EC 5.3.1.24
   N-(5-phosphonato-beta-D-ribosyl)anthranilate <-> 1-(2-carboxylatophenylamino)-1-deoxy-D-ribulose 5-phosphate(3-)  (intracellular)
   Genes: LPC_0728
   KEGG R03509

27. 3-Dehydroquinate hydro-lyase (MNXR55233_i), EC 4.2.1.10
   H2O + 3-Dehydroshikimate <-> (-)-3-dehydroquinate  (intracellular)
   Genes: LPC_2879
   KEGG R03084

Genes: LPC_0729, LPC_0730, LPC_0093, LPC_0665, LPC_1481, LPC_0492, LPC_0078, LPC_1511, LPC_1940, LPC_1768, LPC_2462, LPC_0728, LPC_2461, LPC_1175, LPC_2460, LPC_1939, LPC_0835, LPC_2358, LPC_3094, LPC_2879, LPC_2357